Model Exported from COBRA Toolbox (hongzhonglu/yeast_GEM_multi_omics_analysis): Cysteine and methionine metabolism
Organism: Saccharomyces cerevisiae S288C
17 reactions and 18 genes.

- 5'-S-methyl-5'-thioadenosine + phosphate => adenine + S-methyl-5-thio-alpha-D-ribose 1-phosphate in the cytoplasm. 5'-methylthioadenosine phosphorylase, encoded by MEU1 [YLR017W].
- S-methyl-5-thio-alpha-D-ribose 1-phosphate <=> S-methyl-5-thio-D-ribulose 1-phosphate in the cytoplasm. 5-methylthioribose-1-phosphate isomerase, encoded by MRI1 [YPR118W].
- S-methyl-5-thio-D-ribulose 1-phosphate => 5-(methylsulfanyl)-2,3-dioxopentyl phosphate + H2O in the cytoplasm. 5-methylthio-5-deoxy-D-ribulose 1-phosphate dehydratase, encoded by MDE1 [YJR024C]. MetaNetX ID curated (PR #220)
- 5-(methylsulfanyl)-2,3-dioxopentyl phosphate + 3 H2O => 4-methylthio-2-oxobutanoate + formate + 6 H+ + phosphate in the cytoplasm. 2,3-diketo-5-methylthio-1-phosphopentane degradation reaction, encoded by UTR4 [YEL038W] and ADI1 [YMR009W].
- 4-methylthio-2-oxobutanoate + L-glutamate => 2-oxoglutarate + L-methionine in the cytoplasm. 2-keto-4-methylthiobutyrate transamination, encoded by BAT1 [YHR208W] or BAT2 [YJR148W] or ARO8 [YGL202W] or ARO9 [YHR137W].
- 2-oxobutanoate + L-glutamate <=> 2-oxoglutarate + 2-aminobutanoate in the cytoplasm. 2-aminobutanoate:2-oxoglutarate aminotransferase, no gene assigned. added after the Biolog update (PR #149); 2-aminobutanoate_N Source
- ATP + H2O + L-methionine => diphosphate + phosphate + S-adenosyl-L-methionine in the cytoplasm. methionine adenosyltransferase, encoded by SAM2 [YDR502C] or SAM1 [YLR180W].
- H2O + L-methionine + TRX1 disulphide <=> H+ + TRX1 + L-methionine (S)-S-oxide in the cytoplasm. L-methionine:thioredoxin-disulfide S-oxidoreductase, encoded by MXR1 [YER042W]. added after new annotation (PR #142) | alternative MetaNetX ID MNXR139547 (PR #220) | model.S(601,3553) curated (PR #222)
- H2O + N(alpha)-acetyl-L-methionine <=> acetate + L-methionine in the cytoplasm. N-Acyl-Aliphatic-L-Amino Acid Amidohydrolase, no gene assigned. added after the Biolog update (PR #149); N(alpha)-acetyl-L-methionine_S Source
- H2O + S-adenosyl-L-homocysteine => adenosine + L-homocysteine in the cytoplasm. adenosylhomocysteinase, encoded by SAH1 [YER043C].
- 5-methyltetrahydrofolate + L-homocysteine => L-methionine + THF in the cytoplasm. methionine synthase, encoded by MET6 [YER091C]. model.S(601,584) curated (PR #222)
- S-sulfanyl-[L-cysteine desulfurase] + [disordered-form [Fe-S] cluster scaffold protein] => S-sulfanyl-[cysteine desulfurase]-[disordered-form scaffold protein] complex in the cytoplasm. Iron sulfur cluster assembly protein 2, mitochondrial (Iron sulfur cluster scaffold protein 2), encoded by ISU2 [YOR226C] or ISU1 [YPL135W]. added after new annotation (PR #142)
- H2O + 3-sulfino-L-alanine => H+ + L-alanine + sulphite in the cytoplasm. 3-Sulfino-L-alanine 4-carboxy-lyase, no gene assigned.
- coenzyme A + H+ + N-acetyl-L-cysteine <=> acetyl-CoA + L-cysteine in the cytoplasm. Amino-Acid N-Acetyltransferase, no gene assigned.
- acetyl-CoA + L-homoserine => coenzyme A + O-acetyl-L-homoserine in the cytoplasm. homoserine O-trans-acetylase, encoded by MET2 [YNL277W].
- hydrogen sulfide + O-acetyl-L-homoserine => acetate + L-homocysteine in the cytoplasm. O-acetylhomoserine (thiol)-lyase, encoded by MET17 [YLR303W]. model.S(601,655) curated (PR #222)
- H2O + L-cysteate => ammonium + H+ + pyruvate + sulphite in the cytoplasm. L-cysteate bisulfite-lyase (deaminating), no gene assigned.